Pathway: Pentose and glucuronate interconversions - Brachyspira hyodysenteriae WA1
KEGG pathway bhy00040
Organism: Brachyspira hyodysenteriae WA1 (Prokaryotes > Bacteria > Spirochaetota > Brachyspira)
The steps and any description are KEGG's general ones. This genome's genes are matched to them by orthology.
Class: Metabolism > Carbohydrate metabolism

Glucuronate degradation, glucuronate => pyruvate + glyceraldehyde-3P (module M00061, complete in this genome)
1) D-Glucuronate <=> D-Fructuronate (R01482, EC 5.3.1.12). Catalysed by glucuronate isomerase: uxaC (BHWA1_02239).
2) D-Fructuronate <=> D-Mannonate. D-Mannonate + NAD+ <=> D-Fructuronate + NADH + H+ (R02454, EC 1.1.1.57). Catalysed by fructuronate reductase: mtlD2 (BHWA1_02241).
3) D-Mannonate <=> 2-Dehydro-3-deoxy-D-gluconate. D-Mannonate <=> 2-Dehydro-3-deoxy-D-gluconate + H2O (R05606, EC 4.2.1.8). Catalysed by mannonate dehydratase: uxuA (BHWA1_02240).
4) 2-Dehydro-3-deoxy-D-gluconate <=> 2-Dehydro-3-deoxy-6-phospho-D-gluconate. ATP + 2-Dehydro-3-deoxy-D-gluconate <=> ADP + 2-Dehydro-3-deoxy-6-phospho-D-gluconate (R01541, EC 2.7.1.45). Catalysed by 2-dehydro-3-deoxygluconokinase: kdgK (BHWA1_00517).
5) 2-Dehydro-3-deoxy-6-phospho-D-gluconate <=> Pyruvate + D-Glyceraldehyde 3-phosphate. 2-Dehydro-3-deoxy-6-phospho-D-gluconate <=> D-Glyceraldehyde 3-phosphate + Pyruvate (R05605, EC 4.1.2.14). Catalysed by 2-dehydro-3-deoxyphosphogluconate aldolase / (4S)-4-hydroxy-2-oxoglutarate aldolase: eda (BHWA1_02238).

Further reactions
UDP-glucose <=> UDP-glucuronate. UDP-glucose + H2O + 2 NAD+ <=> UDP-glucuronate + 2 NADH + 2 H+ (R00286, EC 1.1.1.22). Catalysed by UDPglucose 6-dehydrogenase: ugd (BHWA1_02543).
beta-D-Glucuronoside => D-Glucuronate. H2O + beta-D-Glucuronoside <=> D-Glucuronate + Alcohol (R01478, EC 3.2.1.31). Catalysed by beta-glucuronidase: uidA (BHWA1_02243).
D-Xylulose <=> D-Xylulose 5-phosphate. ATP + D-Xylulose <=> ADP + D-Xylulose 5-phosphate (R01639, EC 2.7.1.17). Catalysed by xylulokinase: xylB (BHWA1_00789), xylB (BHWA1_02057).
D-Galacturonate <=> D-Tagaturonate (R01983, EC 5.3.1.12). Catalysed by glucuronate isomerase: uxaC.
4-Deoxy-L-threo-hex-4-enopyranuronate <=> 5-Dehydro-4-deoxy-D-glucuronate (R13196, EC 4.2.99.25). Catalysed by unsaturated pyranuronate lyase: BHWA1_02096.
D-Ribulose 5-phosphate <=> D-Xylulose 5-phosphate (R01529, EC 5.1.3.1). Catalysed by ribulose-phosphate 3-epimerase: rpe (BHWA1_00002).
D-Ribulose 1-phosphate <=> Glycerone phosphate + Glycolaldehyde (R12696, EC 4.1.2.17). Catalysed by L-fuculose-phosphate aldolase: fucA (BHWA1_00758).

Compounds on the reference map, across all species
Pyruvate; 2-Oxoglutarate; UDP-glucose; D-Glucose 1-phosphate; Glycerone phosphate; Glycerol; UDP-glucuronate; D-Xylose; D-Glucuronate; D-Ribulose 5-phosphate; 2-Dehydro-3-deoxy-D-gluconate; D-Arabinose; D-Xylulose 5-phosphate; L-Arabinose; Glycolaldehyde; D-Ribulose; D-Xylulose; L-Xylulose; D-Galacturonate; Xylitol; 2,5-Dioxopentanoate; Pectate; Ribitol; D-Lyxose; D-Xylonate; L-Ribulose; D-Mannonate; L-Arabitol; D-Tagaturonate; 3-Dehydro-L-gulonate; Pectin; CDP-ribitol; L-Gulonate; D-Altronate; D-Fructuronate; D-Ribitol 5-phosphate; L-Ribulose 5-phosphate; L-Lyxose; D-Arabitol; D-Xylonolactone; Digalacturonate; L-Glyceraldehyde; D-Xylono-1,4-lactone; beta-D-Glucuronoside; L-Xylulose 5-phosphate; 2-Dehydro-3-deoxy-D-xylonate; 5-Dehydro-4-deoxy-D-glucuronate; (4S)-4,6-Dihydroxy-2,5-dioxohexanoate; (4R,5S)-4,5,6-Trihydroxy-2,3-dioxohexanoate; D-Glucuronate 1-phosphate; L-Xylonate; L-Lyxonate; 4-(4-Deoxy-alpha-D-gluc-4-enuronosyl)-D-galacturonate; L-Xylulose 1-phosphate; 3-Dehydro-L-gulonate 6-phosphate; L-Galactonate; 2-Dehydro-3-deoxy-L-galactonate; D-Ribulose 1-phosphate; 4-Deoxy-L-threo-hex-4-enopyranuronate

Modules complete in this genome
Glucuronate degradation, glucuronate => pyruvate + glyceraldehyde-3P (M00061)

Related pathways
Glycolysis / Gluconeogenesis; Citrate cycle (TCA cycle); Pentose phosphate pathway; Galactose metabolism; Ascorbate and aldarate metabolism; Amino sugar and nucleotide sugar metabolism; Glycerolipid metabolism; Inositol phosphate metabolism; Riboflavin metabolism
